The Consensus Genome-Scale Metabolic Model of Yeast (hongzhonglu/digital_cell_course), a genome-scale metabolic model of Saccharomyces cerevisiae S288C: subsystems with one or two reactions

Biotin metabolism
- H+ + L-alanine + pimeloyl-CoA → 8-amino-7-oxononanoate + CO2 + CoA in the cytoplasm. 8-amino-7-oxononanoate synthase, no gene assigned. PMID 16269718. model.S(601,77) curated (PR #222)
- ATP + biotin + H+ → biotinyl-5'-AMP + diphosphate in the cytoplasm. biotin-[acetyl-CoA-carboxylase] ligase (EC 6.3.4.-, 6.3.4.10, 6.3.4.11, 6.3.4.15, 6.3.4.9), encoded by BPL1 [YDL141W]. PMID 9688262.

Fatty acid degradation
- 2 acetyl-CoA ⇌ acetoacetyl-CoA + CoA in the cytoplasm. acetyl-CoA C-acetyltransferase (EC 2.3.1.9), encoded by ERG10 [YPL028W].
- 2 acetyl-CoA ⇌ acetoacetyl-CoA + CoA in the mitochondrion. acetyl-CoA C-acetyltransferase (EC 2.3.1.9), encoded by ERG10 [YPL028W].

Propanoate metabolism
- 2-methylcitrate ⇌ (2S,3R)-3-hydroxybutane-1,2,3-tricarboxylic acid in the mitochondrion. aconitase (EC 4.2.1.79), encoded by PDH1 [YPR002W]. PMID 16332871.
- dihydroxyacetone phosphate → methylglyoxal + phosphate in the cytoplasm. methylglyoxal synthase, no gene assigned.

Transport [e, ce]
- zymosterol [extracellular] ⇌ zymosterol [cell envelope]. zymosterol transport, encoded by PDR11 [YIL013C] or AUS1 [YOR011W]. PMID 12077145.

Superoxide metabolism
- 2 H+ + 2 superoxide → hydrogen peroxide + oxygen in the mitochondrion. superoxide:superoxide oxidoreductase (EC 1.15.1.1), encoded by SOD2 [YHR008C]. added after new annotation (PR #142) | rxnDirection curated (PR #227)
- 2 H+ + 2 superoxide → hydrogen peroxide + oxygen in the cytoplasm. superoxide:superoxide oxidoreductase (EC 1.15.1.1), encoded by SOD1 [YJR104C]. added after new annotation (PR #142) | rxnDirection curated (PR #227)

Transport [m, v]
- Zn(2+) [mitochondrion] ⇌ Zn(2+) [vacuole]. Zinc transporter YKE4, encoded by ZRC1 [YMR243C] or COT1 [YOR316C]. added after new annotation (PR #142)

Other
- NADP(+) + (S)-benzoin ⇌ H+ + NADPH + benzil in the cytoplasm. Benzil reductase ((S)-benzoin forming) IRC24 (EC 1.1.1.320) (Increased recombination centers protein 24), encoded by IRC24 [YIR036C]. added after new annotation (PR #142)
- H2O + Benzamide ⇌ ammonium + Benzoate in the cytoplasm. Acylamide aminohydrolase (EC 3.5.1.4), encoded by AMD2 [YDR242W]. added after new annotation (PR #142)

Ascorbate and aldarate metabolism
- 2 H2O + NAD + D-Glucuronolactone → 3 H+ + NADH + D-Glucarate in the cytoplasm. D-Glucuronolactone:NAD+ oxidoreductase (EC 1.2.1.3), encoded by HFD1 [YMR110C]. added after new annotation (PR #142) | rxnDirection curated (PR #227)
- H2O + NAD + 4-Trimethylammoniobutanal ⇌ 2 H+ + NADH + 4-Trimethylammoniobutanoate in the cytoplasm. 4-Trimethylammoniobutanal:NAD+ 1-oxidoreductase; 4-Trimethylammoniobutanal:NAD+ oxidoreductase (EC 1.2.1.3), encoded by HFD1 [YMR110C]. added after new annotation (PR #142) | model.S(601,3658) curated (PR #222)

Insect hormone biosynthesis
- H2O + NAD + 2-trans,6-trans-Farnesal ⇌ 2 H+ + NADH + Farnesoic acid in the cytoplasm. farnesal:NAD+ oxidoreductase (EC 1.2.1.3), encoded by HFD1 [YMR110C]. added after new annotation (PR #142) | model.S(601,3668) curated (PR #222)

Taurine and hypotaurine metabolism
- H2O + cysteamine S-phosphate → phosphate + cysteamine in the cytoplasm. alkaline phosphatase (EC 3.1.3.-), no gene assigned. added after the Biolog update (PR #149); rhea:37251;cysteamine S-phosphate_P Source
- oxygen + cysteamine → H+ + hypotaurine in the cytoplasm. Cysteamine:oxygen oxidoreductase (EC 1.13.11.19), no gene assigned. added after the Biolog update (PR #149); rhea:14409;cysteamine S-phosphate_P Source